One subsystem of mutant_pgi (IdunBurgos/SteadierCom-Case-Studies), a genome-scale metabolic model of an organism or community that the file does not name: 4 reactions and 2 genes.
The model file names no subsystems; reactions are grouped by the subsystem or pathway that their identifiers have in BiGG, VMH, KEGG or MetaCyc, so a group may be only a fragment of its pathway.

- ATP + H2O → ADP + H+ + Phosphate in the cytosol. ATP maintenance requirement (EC 3.6.1.5, 3.6.3.34, 3.6.3.20, 3.6.3.53, 3.6.3.8, 3.6.3.32, 3.6.4.12, 3.6.3.48, 3.6.3.40, 3.6.3.9, 3.6.3.23, 3.6.3.22, 3.6.3.54, 3.6.3.1, 3.6.1.8, 3.6.3.29, 3.6.3.17, 3.6.3.50, 3.6.3.39, 3.6.3.19, 3.6.3.4, 3.6.3.35, 3.6.3.16, 3.6.4.4, 3.6.3.37, 3.6.4.8, 3.6.3.31, 3.6.3.6, 3.6.4.5, 3.6.3.52, 3.6.3.2, 3.6.3.14, 3.6.3.51, 3.6.3.25, 3.6.3.38, 3.6.3.33, 3.6.3.43, 3.6.4.10, 3.6.4.13, 3.6.3.3, 3.6.3.10, 3.6.3.24, 3.6.3.44, 3.6.3.15, 3.6.3.5, 3.6.1.3, 3.6.1.15, 3.6.4.2, 3.6.4.3, 3.6.3.42, 3.6.3.11, 3.6.3.28, 3.6.3.30, 3.6.4.1, 3.6.4.11, 3.6.3.47, 3.6.4.6, 3.6.3.36, 3.6.3.21, 3.6.3.12, 3.6.3.18, 3.6.3.26, 3.6.3.27, 3.6.3.7, 3.6.4.9, 3.6.4.7, 3.6.3.46, 3.6.3.41, 3.6.3.49), no gene assigned. Rhea 13066, 13065; KEGG R00086; MetaNetX MNXR96131.
- ATP + H2O → ADP + H+ + Phosphate in the cytosol. Nucleoside-triphosphatase (ATP) (EC 3.6.1.5, 3.6.3.34, 3.6.3.20, 3.6.3.53, 3.6.3.8, 3.6.3.32, 3.6.4.12, 3.6.3.48, 3.6.3.40, 3.6.3.9, 3.6.3.23, 3.6.3.22, 3.6.3.54, 3.6.3.1, 3.6.1.8, 3.6.3.29, 3.6.3.17, 3.6.3.50, 3.6.3.39, 3.6.3.19, 3.6.3.4, 3.6.3.35, 3.6.3.16, 3.6.4.4, 3.6.3.37, 3.6.4.8, 3.6.3.31, 3.6.3.6, 3.6.4.5, 3.6.3.52, 3.6.3.2, 3.6.3.14, 3.6.3.51, 3.6.3.25, 3.6.3.38, 3.6.3.33, 3.6.3.43, 3.6.4.10, 3.6.4.13, 3.6.3.3, 3.6.3.10, 3.6.3.24, 3.6.3.44, 3.6.3.15, 3.6.3.5, 3.6.1.3, 3.6.1.15, 3.6.4.2, 3.6.4.3, 3.6.3.42, 3.6.3.11, 3.6.3.28, 3.6.3.30, 3.6.4.1, 3.6.4.11, 3.6.3.47, 3.6.4.6, 3.6.3.36, 3.6.3.21, 3.6.3.12, 3.6.3.18, 3.6.3.26, 3.6.3.27, 3.6.3.7, 3.6.4.9, 3.6.4.7, 3.6.3.46, 3.6.3.41, 3.6.3.49), encoded by hscC or rsgA. Rhea 13066, 13065; KEGG R00086; MetaNetX MNXR96131.
- 0.000223 10-Formyltetrahydrofolate [cytosol] + 2.6e-05 [2Fe-2S] iron-sulfur cluster [cytosol] + 0.000223 2-Octaprenyl-6-hydroxyphenol [cytosol] + 0.00026 [4Fe-4S] iron-sulfur cluster [cytosol] + 0.513689 L-Alanine [cytosol] + 0.000223 S-Adenosyl-L-methionine [cytosol] + 0.295792 L-Arginine [cytosol] + 0.241055 L-Asparagine [cytosol] + 0.241055 L-Aspartate [cytosol] + 75.5522 ATP [cytosol] + 0.0002 Biotin [cytosol] + 0.005205 Calcium [cytosol] + 0.005205 Chloride [cytosol] + 0.000576 CoA [cytosol] + 2.5e-05 Co2+ [cytosol] + 0.133508 CTP [cytosol] + 0.000709 Copper [cytosol] + 0.09158 L-Cysteine [cytosol] + 0.026166 DATP [cytosol] + 0.027017 DCTP [cytosol] + 0.027017 DGTP [cytosol] + 0.026166 DTTP [cytosol] + 0.000223 FAD [cytosol] + 0.006715 Fe2+ [cytosol] + 0.007808 Iron (Fe3+) [cytosol] + 0.26316 L-Glutamine [cytosol] + 0.26316 L-Glutamate [cytosol] + 0.612638 Glycine [cytosol] + 0.215096 GTP [cytosol] + 70.0288 H2O [cytosol] + 0.094738 L-Histidine [cytosol] + 0.290529 L-Isoleucine [cytosol] + 0.195193 Potassium [cytosol] + 0.019456 KDO(2)-lipid IV(A) [extracellular space] + 0.450531 L-Leucine [cytosol] + 0.343161 L-Lysine [cytosol] + 0.153686 L-Methionine [cytosol] + 0.008675 Magnesium [cytosol] + 0.000223 5,10-Methylenetetrahydrofolate [cytosol] + 0.000691 Manganese [cytosol] + 7e-06 Molybdate [cytosol] + 0.013894 Two disacharide linked murein units, pentapeptide crosslinked tetrapeptide (A2pm->D-ala) (middle of chain) [periplasm] + 0.001831 NAD+ [cytosol] + 0.000447 NADP+ [cytosol] + 0.013013 Ammonium [cytosol] + 0.000323 Nickel [cytosol] + 0.063814 Phosphatidylethanolamine (dihexadecanoyl, n-C16:0) [periplasm] + 0.075214 Phosphatidylethanolamine (dihexadec-9enoyl, n-C16:1) [periplasm] + 0.185265 L-Phenylalanine [cytosol] + 0.000223 Protoheme [cytosol] + 0.221055 L-Proline [cytosol] + 0.000223 Pyridoxal 5'-phosphate [cytosol] + 0.000223 Riboflavin [cytosol] + 0.215792 L-Serine [cytosol] + 0.000223 Siroheme [cytosol] + 0.004338 Sulfate [cytosol] + 9.8e-05 Succinyl-CoA [cytosol] + 0.000223 5,6,7,8-Tetrahydrofolate [cytosol] + 0.000223 Thiamine diphosphate [cytosol] + 0.253687 L-Threonine [cytosol] + 0.056843 L-Tryptophan [cytosol] + 0.137896 L-Tyrosine [cytosol] + 5.5e-05 Undecaprenyl diphosphate [cytosol] + 0.144104 UTP [cytosol] + 0.423162 L-Valine [cytosol] + 0.000341 Zinc [cytosol] → 75.3772 ADP [cytosol] + 75.3772 H+ [cytosol] + 75.3732 Phosphate [cytosol] + 0.773903 Diphosphate [cytosol]. E. coli biomass objective function (iML1515) - core - with 75.37 GAM estimate, no gene assigned.
- 0.000223 10-Formyltetrahydrofolate [cytosol] + 0.000223 2-Demethylmenaquinol 8 [cytosol] + 2.5e-05 [2Fe-2S] iron-sulfur cluster [cytosol] + 0.000248 [4Fe-4S] iron-sulfur cluster [cytosol] + 0.000223 5-Methyltetrahydrofolate [cytosol] + 0.000279 Acetyl-CoA [cytosol] + 0.000223 Adenosylcobalamin [cytosol] + 0.499149 L-Alanine [cytosol] + 0.000223 S-Adenosyl-L-methionine [cytosol] + 0.28742 L-Arginine [cytosol] + 0.234232 L-Asparagine [cytosol] + 0.234232 L-Aspartate [cytosol] + 75.5522 ATP [cytosol] + 2e-06 Biotin [cytosol] + 0.004952 Calcium [cytosol] + 0.000223 Chorismate [cytosol] + 0.004952 Chloride [cytosol] + 0.002944 Cardiolipin (tetrahexadecanoyl, n-C16:0) [periplasm] + 0.00229 Cardiolipin (tetrahexadec-9-enoyl, n-C16:1) [periplasm] + 0.00118 Cardiolipin (tetraoctadec-11-enoyl, n-C18:1) [periplasm] + 0.000168 CoA [cytosol] + 2.4e-05 Co2+ [cytosol] + 0.008151 Core oligosaccharide lipid A [extracellular space] + 0.129799 CTP [cytosol] + 0.000674 Copper [cytosol] + 0.088988 L-Cysteine [cytosol] + 0.024805 DATP [cytosol] + 0.025612 DCTP [cytosol] + 0.025612 DGTP [cytosol] + 0.024805 DTTP [cytosol] + 0.000223 Enterochelin [cytosol] + 0.000223 FAD [cytosol] + 0.006388 Fe2+ [cytosol] + 0.007428 Iron (Fe3+) [cytosol] + 0.255712 L-Glutamine [cytosol] + 0.255712 L-Glutamate [cytosol] + 0.595297 Glycine [cytosol] + 0.154187 Glycogen [cytosol] + 0.000223 Reduced glutathione [cytosol] + 0.209121 GTP [cytosol] + 70.0288 H2O [cytosol] + 0.000223 Heme O [cytosol] + 0.092056 L-Histidine [cytosol] + 0.282306 L-Isoleucine [cytosol] + 0.18569 Potassium [cytosol] + 0.437778 L-Leucine [cytosol] + 3e-06 Lipoate (protein bound) [cytosol] + 0.333448 L-Lysine [cytosol] + 3.1e-05 Malonyl CoA [cytosol] + 0.149336 L-Methionine [cytosol] + 0.008253 Magnesium [cytosol] + 0.000223 5,10-Methylenetetrahydrofolate [cytosol] + 0.000658 Manganese [cytosol] + 7e-06 Molybdate [cytosol] + 7e-06 Molybdopterin cytosine dinucleotide [cytosol] + 7e-06 Molybdopterin guanine dinucleotide [cytosol] + 0.000223 Menaquinol 8 [cytosol] + 0.001345 Two linked disacharide tripeptide murein units (uncrosslinked, middle of chain) [periplasm] + 0.000605 Two disacharide linked murein units, tripeptide crosslinked tetrapeptide (A2pm->D-ala) (middle of chain) [periplasm] + 0.005381 Two linked disacharide tetrapeptide murein units (uncrosslinked, middle of chain) [periplasm] + 0.005448 Two disacharide linked murein units, tetrapeptide corsslinked tetrapeptide (A2pm->D-ala) (middle of chain) [periplasm] + 0.000673 Three disacharide linked murein units (tetrapeptide crosslinked tetrapeptide (A2pm->D-ala) & tetrapeptide corsslinked tetrapeptide (A2pm->D-ala)) (middle of chain) [periplasm] + 0.001787 NAD+ [cytosol] + 4.5e-05 NADH [cytosol] + 0.000112 NADP+ [cytosol] + 0.000335 NADPH [cytosol] + 0.012379 Ammonium [cytosol] + 0.000307 Nickel [cytosol] + 0.044164 Phosphatidylethanolamine (dihexadecanoyl, n-C16:0) [periplasm] + 0.03435 Phosphatidylethanolamine (dihexadec-9enoyl, n-C16:1) [periplasm] + 0.017704 Phosphatidylethanolamine (dioctadec-11-enoyl, n-C18:1) [periplasm] + 0.010599 Phosphatidylglycerol (dihexadecanoyl, n-C16:0) [periplasm] + 0.008244 Phosphatidylglycerol (dihexadec-9-enoyl, n-C16:1) [periplasm] + 0.004249 Phosphatidylglycerol (dioctadec-11-enoyl, n-C18:1) [periplasm] + 0.180021 L-Phenylalanine [cytosol] + 0.000223 Protoheme [cytosol] + 0.214798 L-Proline [cytosol] + 0.03327 Putrescine [cytosol] + 0.000223 Pyridoxal 5'-phosphate [cytosol] + 0.000223 Ubiquinol-8 [cytosol] + 0.000223 Riboflavin [cytosol] + 0.209684 L-Serine [cytosol] + 0.000223 Siroheme [cytosol] + 0.004126 Sulfate [cytosol] + 0.006744 Spermidine [cytosol] + 9.8e-05 Succinyl-CoA [cytosol] + 0.000223 5,6,7,8-Tetrahydrofolate [cytosol] + 0.000223 Thiamine diphosphate [cytosol] + 0.246506 L-Threonine [cytosol] + 0.055234 L-Tryptophan [cytosol] + 0.133993 L-Tyrosine [cytosol] + 5.5e-05 Undecaprenyl diphosphate [cytosol] + 0.140101 UTP [cytosol] + 0.411184 L-Valine [cytosol] + 0.000324 Zinc [cytosol] → 75.3772 ADP [cytosol] + 75.3772 H+ [cytosol] + 75.3732 Phosphate [cytosol] + 0.749831 Diphosphate [cytosol]. E. coli biomass objective function (iML1515) - WT - with 75.37 GAM estimate, no gene assigned.

Subsystem: Biomass and maintenance functions